One subsystem of SRR9206125.asm1 (Gibbons-Lab/2021_microbiome_course_data), a genome-scale metabolic model of an organism or community that the file does not name: 5 reactions and 7 genes.
The model file names no subsystems; reactions are grouped by the subsystem or pathway that their identifiers have in BiGG, VMH, KEGG or MetaCyc, so a group may be only a fragment of its pathway.

- H2O + (R)-S-Lactoylglutathione => Reduced glutathione + H+ + D-Lactate in the cytosol. Hydroxyacylglutathione hydrolase (EC 3.1.2.6), encoded by k141_14_30.
- Dihydroxyacetone phosphate => Methylglyoxal + Phosphate in the cytosol. Methylglyoxal synthase (EC 4.2.3.3), encoded by k141_70_213 (can also be spontaneous).
- H+ + Methylglyoxal + NADPH => Acetol cytosol + NADP+ in the cytosol. Aldose reductase (methylglyoxal) (EC 1.1.1.-), encoded by k141_14_151 or k141_14_31 or k141_41_96 or k141_70_113.
- H+ + Methylglyoxal + NADH => D-Lactaldehyde + NAD+ in the cytosol. D-Lactaldehyde:NAD+ 1-oxidoreductase (EC 1.1.1.78, 1.1.1.79), encoded by k141_41_96 or k141_70_113.
- H+ + D-Lactaldehyde + NADH <=> (R)-Propane-1,2-diol + NAD+ in the cytosol. Lacaldehyde reductase (R-propane-1,2-diol forming) (EC 1.1.1.77), encoded by k141_41_96 or k141_69_36 or k141_70_113.

Subsystem: Methylglyoxal Metabolism